Transport, Outer Membrane Porin in an organism or community that the file does not name
Subsystem of SRR9220655.asm1 (Gibbons-Lab/2021_microbiome_course_data), a genome-scale metabolic model of an organism or community that the file does not name. It holds 64 reactions and 2 genes.
The model file names no subsystems; reactions are grouped by the subsystem or pathway that their identifiers have in BiGG, VMH, KEGG or MetaCyc, so a group may be only a fragment of its pathway.

reaction | equation | compartment | EC | gene rule | PMID
23cAMP transport via diffusion (extracellular to periplasm) | 2',3'-Cyclic AMP [extracellular space] <-> 2',3'-Cyclic AMP [periplasm] | several | - | - | -
23cCMP transport via diffusion (extracellular to periplasm) | 2',3'-Cyclic CMP [extracellular space] <-> 2',3'-Cyclic CMP [periplasm] | several | - | - | -
23cGMP transport via diffusion (extracellular to periplasm) | 2',3'-Cyclic GMP [extracellular space] <-> 2',3'-Cyclic GMP [periplasm] | several | - | - | -
23cUMP transport via diffusion (extracellular to periplasm) | 2',3'-Cyclic UMP [extracellular space] <-> 2',3'-Cyclic UMP [periplasm] | several | - | - | -
N-acetyl-D-mannosamine transport via diffusion (extracellular to periplasm) | N-Acetyl-D-mannosamine [extracellular space] <-> N-Acetyl-D-mannosamine [periplasm] | several | - | - | -
N-acetylmuramate transport via diffusion (extracellular to periplasm) | N-Acetylmuramate [extracellular space] -> N-Acetylmuramate [periplasm] | several | - | - | -
Adenine transport via diffusion (extracellular to periplasm) | Adenine [extracellular space] <-> Adenine [periplasm] | several | - | - | -
Agmatine transport via diffusion (extracellular to periplasm) | Agmatine [extracellular space] <-> Agmatine [periplasm] | several | - | - | -
Allose transport via diffusion (extracellular to periplasm) | D-Allose [extracellular space] <-> D-Allose [periplasm] | several | - | - | -
GlcNAc-anhMurNAc transport via diffusion (extracellular to periplasm) | N-Acetyl-D-glucosamine(anhydrous)N-Acetylmuramic acid [extracellular space] <-> N-Acetyl-D-glucosamine(anhydrous)N-Acetylmuramic acid [periplasm] | several | - | - | -
Arbutin transport via diffusion (extracellular to periplasm) | Arbutin [extracellular space] -> Arbutin [periplasm] | several | - | - | -
L-asparagine transport via diffusion (extracellular to periplasm) | L-Asparagine [extracellular space] <-> L-Asparagine [periplasm] | several | - | - | -
Beta-alanine transport via diffusion (extracellular to periplasm) | Beta-Alanine [extracellular space] <-> Beta-Alanine [periplasm] | several | - | - | -
Calcium (Ca+2) transport via diffusion (extracellular to periplasm) | Calcium [extracellular space] <-> Calcium [periplasm] | several | 3.6.3.8 | - | -
Cadmium (Cd+2) transport via diffusion (extracellular to periplasm) | Cadmium [extracellular space] <-> Cadmium [periplasm] | several | - | - | -
Chitobiose transport via diffusion (extracellular to periplasm) | N,N'-diacetylchitobiose [extracellular space] <-> N,N'-diacetylchitobiose [periplasm] | several | - | - | -
Chloride (Cl-1) transport via diffusion (extracellular to periplasm) | Chloride [extracellular space] <-> Chloride [periplasm] | several | - | - | -
CO2 transport via diffusion (extracellular to periplasm) | CO2 [extracellular space] <-> CO2 [periplasm] | several | - | none (spontaneous) | -
DAMP transport via diffusion (extracellular to periplasm) | DAMP [extracellular space] <-> DAMP [periplasm] | several | - | - | -
DCMP transport via diffusion (extracellular to periplasm) | DCMP [extracellular space] <-> DCMP [periplasm] | several | - | - | -
D-serine transport via diffusion (extracellular to periplasm) | D-Serine [extracellular space] <-> D-Serine [periplasm] | several | - | - | -
DTMP transport via diffusion (extracellular to periplasm) | DTMP [extracellular space] <-> DTMP [periplasm] | several | - | - | -
DUMP transport via diffusion (extracellular to periplasm) | DUMP [extracellular space] <-> DUMP [periplasm] | several | - | - | -
Iron (II) transport via diffusion (extracellular to periplasm) | Fe2+ [extracellular space] <-> Fe2+ [periplasm] | several | - | k141_3_118 | -
Fumarate transport via diffusion (extracellular to periplasm) | Fumarate [extracellular space] <-> Fumarate [periplasm] | several | - | - | -
Glycero-3-phosphocholine transport via diffusion (extracellular to periplasm) | Sn-Glycero-3-phosphocholine [extracellular space] <-> Sn-Glycero-3-phosphocholine [periplasm] | several | - | - | -
Glycero-3-phosphoethanolamine transport via diffusion (extracellular to periplasm) | Sn-Glycero-3-phosphoethanolamine [extracellular space] <-> Sn-Glycero-3-phosphoethanolamine [periplasm] | several | - | - | -
Glycerophoglycerol transport via diffusion (extracellular to periplasm) | Glycerophosphoglycerol [extracellular space] <-> Glycerophosphoglycerol [periplasm] | several | - | - | -
Glycero-3-phospho-1-inositol transport via diffusion (extracellular to periplasm) | Sn-Glycero-3-phospho-1-inositol [extracellular space] <-> Sn-Glycero-3-phospho-1-inositol [periplasm] | several | - | - | -
Glycerophosphserine transport via diffusion (extracellular to periplasm) | Glycerophosphoserine [extracellular space] <-> Glycerophosphoserine [periplasm] | several | - | - | -
D-glucosamine transport via diffusion (extracellular to periplasm) | D-Glucosamine [extracellular space] <-> D-Glucosamine [periplasm] | several | - | - | -
L-glutamine transport via diffusion (extracellular to periplasm) | L-Glutamine [extracellular space] <-> L-Glutamine [periplasm] | several | - | - | -
Glycine betaine transport via diffusion (extracellular to periplasm) | Glycine betaine [extracellular space] <-> Glycine betaine [periplasm] | several | - | - | -
Guanosine transport via diffusion (extracellular to periplasm) | Guanosine [extracellular space] <-> Guanosine [periplasm] | several | - | - | -
H2O transport via diffusion (extracellular to periplasm) | H2O [extracellular space] <-> H2O [periplasm] | several | - | none (spontaneous) | -
L-histidine transport via diffusion (extracellular to periplasm) | L-Histidine [extracellular space] <-> L-Histidine [periplasm] | several | - | - | -
Hexanoate transport via diffusion (extracellular to periplasm) | Hexanoate (n-C6:0) [extracellular space] <-> Hexanoate (n-C6:0) [periplasm] | several | - | - | -
IMP transport via diffusion (extracellular to periplasm) | IMP [extracellular space] <-> IMP [periplasm] | several | - | - | -
Inositol transport via diffusion (extracellular to periplasm) | Myo-Inositol [extracellular space] <-> Myo-Inositol [periplasm] | several | - | - | -
L-lysine transport via diffusion (extracellular to periplasm) | L-Lysine [extracellular space] <-> L-Lysine [periplasm] | several | - | - | -
2-O-alpha-mannosyl-D-glycerate transport via diffusion (extracellular to periplasm) | 2(alpha-D-Mannosyl)-D-glycerate [extracellular space] <-> 2(alpha-D-Mannosyl)-D-glycerate [periplasm] | several | - | - | -
D-mannose transport via diffusion (extracellular to periplasm) | D-Mannose [extracellular space] <-> D-Mannose [periplasm] | several | - | - | -
Magnesium (Mg+2) transport via diffusion (extracellular to periplasm) | Magnesium [extracellular space] <-> Magnesium [periplasm] | several | - | - | -
Ammonia transport via diffusion (extracellular to periplasm) | Ammonium [extracellular space] <-> Ammonium [periplasm] | several | - | none (spontaneous) | -
Nickel transport via diffusion (extracellular to periplasm) | Nickel [extracellular space] <-> Nickel [periplasm] | several | - | - | -
Oxygen transport via diffusion (extracellular to periplasm) | O2 [extracellular space] <-> O2 [periplasm] | several | - | none (spontaneous) | -
Ornithine transport via diffusion (extracellular to periplasm) | Ornithine [extracellular space] <-> Ornithine [periplasm] | several | - | - | -
Phenethylacetaldehyde transport via diffusion (extracellular to periplasm) | Phenylacetaldehyde [extracellular space] <-> Phenylacetaldehyde [periplasm] | several | - | - | -
Phenethylamine transport via diffusion (extracellular to periplasm) | Phenethylamine [extracellular space] <-> Phenethylamine [periplasm] | several | - | - | -
L-phenylalanine transport via diffusion (extracellular to periplasm) | L-Phenylalanine [extracellular space] <-> L-Phenylalanine [periplasm] | several | - | - | -
L-proline transport via diffusion (extracellular to periplasm) | L-Proline [extracellular space] <-> L-Proline [periplasm] | several | - | - | -
Putrescine transport via diffusion (extracellular to periplasm) | Putrescine [extracellular space] <-> Putrescine [periplasm] | several | - | - | -
Raffinose transport transport via diffusion extracellular to periplasm | Raffinose [extracellular space] <-> Raffinose [periplasm] | several | - | - | -
Ribose transport via diffusion (extracellular to periplasm) | D-Ribose [extracellular space] <-> D-Ribose [periplasm] | several | - | - | -
Sulfate transport via diffusion (extracellular to periplasm) | Sulfate [extracellular space] <-> Sulfate [periplasm] | several | - | k141_28_21 | -
Spermidine transport via diffusion (extracellular to periplasm) | Spermidine [extracellular space] <-> Spermidine [periplasm] | several | - | - | -
Sucrose transport transport via diffusion (extracellular to periplasm) | Sucrose [extracellular space] <-> Sucrose [periplasm] | several | - | - | -
Thiamine transport via diffusion (extracellular to periplasm) | Thiamin [extracellular space] <-> Thiamin [periplasm] | several | - | - | -
L-threonine transport via diffusion (extracellular to periplasm) | L-Threonine [extracellular space] <-> L-Threonine [periplasm] | several | - | - | -
Trehalose transport via diffusion (extracellular to periplasm) | Trehalose [extracellular space] <-> Trehalose [periplasm] | several | - | - | -
L-tryptophan transport via diffusion (extracellular to periplasm) | L-Tryptophan [extracellular space] <-> L-Tryptophan [periplasm] | several | - | - | -
L-tyrosine transport via diffusion (extracellular to periplasm) | L-Tyrosine [extracellular space] <-> L-Tyrosine [periplasm] | several | - | - | -
UDP-N-acetyl-D-glucosamine transport via diffusion (extracellular to periplasm) | UDP-N-acetyl-D-glucosamine [extracellular space] <-> UDP-N-acetyl-D-glucosamine [periplasm] | several | - | - | -
Uric acid transport | Urate [extracellular space] <-> Urate [periplasm] | several | - | - | -